Cardiolipin Biosynthesis CL(22:5(4Z,7Z,10Z,13Z,16Z)/16:0/20:5(5Z,8Z,11Z,14Z,17Z)/20:3(11Z,14Z,17Z)) (SMP0233974)

Organism: Homo sapiens
Category: Metabolite Pathway / Metabolic

Description
Cardiolipin (CL) is an important component of the inner mitochondrial membrane where it constitutes about 20% of the total lipid composition. It is essential for the optimal function of numerous enzymes that are involved in mitochondrial energy metabolism (Wikipedia). Cardiolipin biosynthesis occurs mainly in the mitochondria, but there also exists an alternative synthesis route for CDP-diacylglycerol that takes place in the endoplasmic reticulum. This second route may supplement this pathway. All membrane-localized enzymes are coloured dark green in the image. First, dihydroxyacetone phosphate (or glycerone phosphate) from glycolysis is used by the cytosolic enzyme glycerol-3-phosphate dehydrogenase [NAD(+)] to synthesize sn-glycerol 3-phosphate. Second, the mitochondrial outer membrane enzyme glycerol-3-phosphate acyltransferase esterifies an acyl-group to the sn-1 position of sn-glycerol 3-phosphate to form 1-acyl-sn-glycerol 3-phosphate (lysophosphatidic acid or LPA). Third, the enzyme 1-acyl-sn-glycerol-3-phosphate acyltransferase converts LPA into phosphatidic acid (PA or 1,2-diacyl-sn-glycerol 3-phosphate) by esterifying an acyl-group to the sn-2 position of the glycerol backbone. PA is then transferred to the inner mitochondrial membrane to continue cardiolipin synthesis. Fourth, magnesium-dependent phosphatidate cytidylyltransferase catalyzes the conversion of PA into CDP-diacylglycerol. Fifth, CDP-diacylglycerol--glycerol-3-phosphate 3-phosphatidyltransferase synthesizes phosphatidylglycerophosphate (PGP). Sixth, phosphatidylglycerophosphatase and protein-tyrosine phosphatase dephosphorylates PGP to form phosphatidylglycerol (PG). Last, cardiolipin synthase catalyzes the synthesis of cardiolipin by transferring a phosphatidyl group from a second CDP-diacylglycerol to PG. It requires a divalent metal cation cofactor.

Reactions among these elements
1. Cytidine triphosphate + PA(22:5(4Z,7Z,10Z,13Z,16Z)/16:0) => Pyrophosphate + CDP-DG(22:5(4Z,7Z,10Z,13Z,16Z)/16:0); catalysed by Phosphatidate cytidylyltransferase 2 (CDS2)
2. Dihydroxyacetone phosphate + NADH => Glycerol 3-phosphate + NAD; catalysed by Glycerol-3-phosphate dehydrogenase [NAD(+)], cytoplasmic (GPD1)
3. CDP-DG(22:5(4Z,7Z,10Z,13Z,16Z)/16:0) + Glycerol 3-phosphate => PGP(22:5(4Z,7Z,10Z,13Z,16Z)/16:0) + Cytidine monophosphate; catalysed by CDP-diacylglycerol--glycerol-3-phosphate 3-phosphatidyltransferase, mitochondrial (PGS1)
4. Osbondoyl-CoA + Glycerol 3-phosphate => Coenzyme A + LysoPA(22:5(4Z,7Z,10Z,13Z,16Z)/0:0); catalysed by Glycerol-3-phosphate acyltransferase (GPAM)

Proteins
Glycerol-3-phosphate dehydrogenase [NAD(+)], cytoplasmic (GPD1, P21695); 1-Acyl-sn-glycerol-3-phosphate acyltransferase epsilon (AGPAT5, Q9NUQ2); Phosphatidate cytidylyltransferase 2 (CDS2, O95674); CDP-diacylglycerol--glycerol-3-phosphate 3-phosphatidyltransferase, mitochondrial (PGS1, Q32NB8); Phosphatidylglycerophosphatase and protein-tyrosine phosphatase 1 (PTPMT1, Q8WUK0); Cardiolipin synthase (CRLS1, Q9UJA2); Glycerol-3-phosphate acyltransferase

Genes in the diagram
GPAM

Metabolites
CDP-DG(22:5(4Z,7Z,10Z,13Z,16Z)/16:0); Coenzyme A; Cytidine monophosphate; Cytidine triphosphate; Dihydroxyacetone phosphate; Glycerol 3-phosphate; Hydrogen Ion; LysoPA(22:5(4Z,7Z,10Z,13Z,16Z)/0:0); NAD; NADH; Osbondoyl-CoA; PA(22:5(4Z,7Z,10Z,13Z,16Z)/16:0); PG(16:0/16:0); PGP(22:5(4Z,7Z,10Z,13Z,16Z)/16:0); Phosphate; Pyrophosphate; Water

References
PMID 16678169, PMID 21173190, PMID 22409430, PMID 18238778, PMID 16460752, PMID 24549054, PMID 7772607, PMID 14702039, PMID 17974005